One subsystem of Lactobacillus crispatus strain C037 (Tjmoutinho/Lactobacillus), a genome-scale metabolic model of Lactobacillus crispatus: 4 reactions and 5 genes.
The model file names no subsystems; reactions are grouped by the subsystem or pathway that their identifiers have in BiGG, VMH, KEGG or MetaCyc, so a group may be only a fragment of its pathway.

- H+ + L-Tyrosine => CO2 + Tyramine in the cytosol. L-tyrosine carboxy-lyase (tyramine-forming) (EC 4.1.1.25, 4.1.1.28), encoded by 47770__SBML_DOT*SBML_DOT__peg_._655.
- H+ + L-Dopa <=> CO2 + Dopamine in the cytosol. 3,4-Dihydroxy-L-phenylalanine carboxy-lyase (EC 4.1.1.25, 4.1.1.28), encoded by 47770__SBML_DOT*SBML_DOT__peg_._655.
- O2 + 2 p-hydroxyphenylpyruvate <=> 2 CO2 + 2 4-Hydroxyphenylacetate in the cytosol. 4-Hydroxyphenylpyruvate:oxygen oxidoreductase (decarboxylating) (EC 1.2.3.13), encoded by 47770__SBML_DOT*SBML_DOT__peg_._704.
- NAD + 3,4-Dihydroxyphenylethyleneglycol <=> NADH + H+ + 3,4-Dihydroxymandelaldehyde in the cytosol. 3,4-Dihydroxyphenylethyleneglycol:NAD+ oxidoreductase (EC 1.1.1.1), encoded by 47770__SBML_DOT*SBML_DOT__peg_._1057 or 47770__SBML_DOT*SBML_DOT__peg_._33 or 47770__SBML_DOT*SBML_DOT__peg_._34.

Genes: 47770__SBML_DOT*SBML_DOT__peg_._655, 47770__SBML_DOT*SBML_DOT__peg_._704, 47770__SBML_DOT*SBML_DOT__peg_._1057, 47770__SBML_DOT*SBML_DOT__peg_._33, 47770__SBML_DOT*SBML_DOT__peg_._34

Subsystem: Tyrosine metabolism